. (ModelSEED/MicrobiomeNotebooks): Reactions with no subsystem (part 2 of 2)
Organism: [Bacteroides] pectinophilus ATCC 43243
263 reactions and 184 genes.

- S-Adenosyl-L-methionine + Tetrahydropteroyltri-L-glutamate => S-Adenosyl-homocysteine + H+ + 5-Methyltetrahydropteroyltri-L-glutamate in the cytosol. Methyltransferase (EC 2.1.1.-), encoded by IIKDLL_10055.
- S-Adenosyl-L-methionine + 2 H+ + Cobalt-precorrin 2 <=> S-Adenosyl-homocysteine + Cobalt-precorrin 3 in the cytosol. Cobalt-precorrin-2 C(20)-methyltransferase (EC 2.1.1.151), encoded by IIKDLL_01780.
- CTP + 1,2-ditetradec-7-enoyl-sn-glycerol 3-phosphate => PPi + H+ + CDP-1,2-ditetradec-7-enoylglycerol in the cytosol. CDP-diacylglycerol synthetase (n-C14:1) (EC 2.7.7.41), encoded by IIKDLL_08260.
- H2S2O3 + O-Acetyl-L-serine + trdrd => Acetate + H+ + Sulfite + L-Cysteine + trdox in the cytosol. O3-acetyl-L-serine:thiosulfate 2-amino-2-carboxyethyltransferase (reducing, L-cysteine-forming) (EC 2.5.1.47, 2.5.1.49), encoded by IIKDLL_10010.
- 6 H+ + Sulfite + 3 Reducedferredoxin => 3 H2O + H2S + 3 Oxidizedferredoxin in the cytosol. sulphite reductase (EC 1.8.7.1), no gene assigned.
- 2 H+ + 2 Reducedferredoxin <=> 2 Oxidizedferredoxin + H2 in the cytosol. hydrogen:ferredoxin oxidoreductase (EC 1.12.7.2, 1.12.99.-), encoded by IIKDLL_10975.
- S-Dihydroorotate + Menaquinone 8 => Orotate + Menaquinol 8 in the cytosol. dihydroorotic acid (menaquinone-8) (EC 1.3.3.1), encoded by IIKDLL_10145.
- NADPH + H+ + 13-methyl-3-oxo-tetra-decanoyl-ACP <=> NADP + 13-methyl-3-hydroxy-tetra-decanoyl-ACP in the cytosol. 13-methyl-3-oxo-tetra-decanoyl-ACP:NADP+ oxidoreductase (EC 1.1.1.0), encoded by IIKDLL_06470.
- H2O + ATP + Selenomethionine => Phosphate + PPi + H+ + Se-Adenosylselenomethionine in the cytosol. ATP:L-selenomethione S-adenosyltransferase (EC 2.5.1.6), encoded by IIKDLL_12810.
- NADPH + H+ + 8-methyl-3-oxo-nonanoyl-ACP <=> NADP + 8-methyl-3-hydroxy-nonanoyl-ACP in the cytosol. 8-methyl-3-oxo-nonanoyl-ACP:NADP+ oxidoreductase (EC 1.1.1.0), encoded by IIKDLL_06470.
- NAD + TTP => NADP + H+ + dTDP in the cytosol. NAD kinase (dTTP) (EC 2.7.1.23), encoded by IIKDLL_07545.
- H2O + gly-pro-L => Glycine + L-Proline in the cytosol. methionyl aminopeptidase, encoded by IIKDLL_03425 or IIKDLL_12490 or IIKDLL_06155.
- ATP + CoA + fa4 => PPi + AMP + fa4coa in the cytosol. FACOAL150(anteiso) (EC 6.2.1.3), encoded by IIKDLL_03950 or IIKDLL_06765 or IIKDLL_10720.
- CTP + 1,2-diisotetradecanoyl-sn-glycerol 3-phosphate => PPi + H+ + CDP-1,2-diisotetradecanoylglycerol in the cytosol. isotetradecanoyl-phosphatidate cytidylyltransferase (EC 2.7.7.41), encoded by IIKDLL_08260.
- L-Lactate + Ubiquinone-8 => Pyruvate + Ubiquinol-8 in the cytosol. lactate oxidation (EC 1.1.2.3), encoded by IIKDLL_03560 or IIKDLL_09165 or IIKDLL_09165.
- Pyruvate + UTP => UDP + Phosphoenolpyruvate + H+ in the cytosol. UTP:pyruvate 2-O-phosphotransferase (EC 2.7.1.40), encoded by IIKDLL_08690.
- Pyruvate + CTP => Phosphoenolpyruvate + H+ + CDP in the cytosol. CTP:pyruvate 2-O-phosphotransferase (EC 2.7.1.40), encoded by IIKDLL_08690.
- NADPH + H+ + 4-methyl-3-oxo-pentanoyl-ACP <=> NADP + 4-methyl-3-hydroxy-pentanoyl-ACP in the cytosol. 4-methyl-3-oxo-pentanoyl-ACP:NADP+ oxidoreductase (EC 1.1.1.0), encoded by IIKDLL_06470.
- NADPH + H+ + 10-methyl-3-oxo-undecanoyl-ACP <=> NADP + 10-methyl-3-hydroxy-undecanoyl-ACP in the cytosol. 10-methyl-3-oxo-undecanoyl-ACP:NADP+ oxidoreductase (EC 1.1.1.0), encoded by IIKDLL_06470.
- NADPH + H+ + 5-methyl-3-oxo-hexanoyl-ACP <=> NADP + 5-methyl-3-hydroxy-hexanoyl-ACP in the cytosol. 5-methyl-3-oxo-hexanoyl-ACP:NADP+ oxidoreductase (EC 1.1.1.0), encoded by IIKDLL_06470.
- 5-methyl-3-hydroxy-hexanoyl-ACP <=> H2O + 5-methyl-trans-hex-2-enoyl-ACP in the cytosol. 5-methyl-3-hydroxy-hexanoyl-ACP hydro-lyase (EC 4.2.1.0), encoded by IIKDLL_06485.
- 24 CDPglycerol + Diglucosyl-1,2 diisoheptadecanoylglycerol <=> 24 CMP + 24 H+ + Isoheptadecanoyllipoteichoic acid (n=24), linked, unsubstituted in the cytosol. isoheptadecanoyl-lipoteichoic acid synthesis (n=24), linked, unsubstituted (EC 2.7.8.12), encoded by IIKDLL_09080.
- ATP + NH3 + Undecaprenyl-diphospho-N-acetylmuramoyl-(N-acetylglucosamine)-L-alanyl-D-glutamyl-L-lysyl-D-alanyl-D-alanine => ADP + Phosphate + H+ + Undecaprenyl-diphospho-N-acetylmuramoyl-(N-acetylglucosamine)-L-alanyl-D-glutaminyl-L-lysyl-D-alanyl-D-alanine in the cytosol. Undecaprenyl-diphospho-N-acetylmuramoyl-(N-acetylglucosamine)- (EC 6.3.1.2), encoded by IIKDLL_10655.
- 24 CDPglycerol + Diglucosyl-1,2 distearoylglycerol <=> 24 CMP + 24 H+ + Stearoyllipoteichoic acid (n=24), linked, unsubstituted in the cytosol. stearoyl-lipoteichoic acid synthesis (n=24), linked, unsubstituted (EC 2.7.8.12), encoded by IIKDLL_09080.
- H+ + dATP + GMP <=> GDP + dADP in the cytosol. guanylate kinase (GMP:dATP), encoded by IIKDLL_08795.
- (R)-3-hydroxy-cis-dodec-5-enoyl-[acyl-carrier protein] <=> H2O + trans-3-cis-5-dodecenoyl-[acyl-carrier protein] in the cytosol. 3-hydroxyacyl-[acyl-carrier-protein] dehydratase (n-C12:1) (EC 4.2.1.61), encoded by IIKDLL_06485.
- CTP + 1,2-dioctadecanoyl-sn-glycerol 3-phosphate => PPi + H+ + CDP-1,2-dioctadecanoylglycerol in the cytosol. CDP-diacylglycerol synthetase (n-C18:0) (EC 2.7.7.41), encoded by IIKDLL_08260.
- H2O + two linked disacharide pentapeptide and tetrapeptide murein units (uncrosslinked, middle of chain) <=> D-Alanine + two linked disacharide tetrapeptide murein units (uncrosslinked, middle of chain) in the cytosol. murein D,D-carboxypeptidase (murein5p4p) (periplasm) (EC 3.4.16.4), encoded by IIKDLL_03145 or IIKDLL_05135 or IIKDLL_06840 or IIKDLL_11030 or IIKDLL_13610.
- H2O + two disacharide linked murein units, pentapeptide crosslinked tetrapeptide (A2pm->D-ala) (middle of chain) <=> D-Alanine + two disacharide linked murein units, tetrapeptide corsslinked tetrapeptide (A2pm->D-ala) (middle of chain) in the cytosol. murein D,D-carboxypeptidase (murein5px4p) (periplasm) (EC 3.4.16.4), encoded by IIKDLL_03145 or IIKDLL_05135 or IIKDLL_06840 or IIKDLL_11030 or IIKDLL_13610.
- H2O + two disacharide linked murein units, tetrapeptide corsslinked tetrapeptide (A2pm->D-ala) (middle of chain) <=> two linked disacharide tetrapeptide murein units (uncrosslinked, middle of chain) in the cytosol. murein D,D-endopeptidase (murein4px4p) (periplasm), encoded by IIKDLL_03145 or IIKDLL_05135 or IIKDLL_06840 or IIKDLL_11030 or IIKDLL_13610.
- CTP + 1,2-didodecanoyl-sn-glycerol 3-phosphate => PPi + H+ + CDP-1,2-didodecanoylglycerol in the cytosol. CDP-diacylglycerol synthetase (n-C12:0) (EC 2.7.7.41), encoded by IIKDLL_08260.
- NADPH + H+ + 7-methyl-3-oxo-octanoyl-ACP <=> NADP + 7-methyl-3-hydroxy-octanoyl-ACP in the cytosol. 7-methyl-3-oxo-octanoyl-ACP:NADP+ oxidoreductase (EC 1.1.1.0), encoded by IIKDLL_06470.
- 7-methyl-3-hydroxy-octanoyl-ACP <=> H2O + 7-methyl-trans-oct-2-enoyl-ACP in the cytosol. 7-methyl-3-hydroxy-octanoyl-ACP hydro-lyase (EC 4.2.1.0), encoded by IIKDLL_06485.
- H2O + Ala-Leu => L-Alanine + L-Leucine in the cytosol. aminopeptidase (EC 3.4.13.18), encoded by IIKDLL_03425 or IIKDLL_12490 or IIKDLL_06155.
- 24 CDPglycerol + Diglucosyl-1,2 diisotetradecanoylglycerol <=> 24 CMP + 24 H+ + Isotetradecanoyllipoteichoic acid (n=24), linked, unsubstituted in the cytosol. isotetradecanoyl-lipoteichoic acid synthesis (n=24), linked, unsubstituted (EC 2.7.8.12), encoded by IIKDLL_09080.
- Prenol-45n teichoic acid-glucose substituted + Peptidoglycan polymer (n-1 subunits) <=> H+ + Undecaprenylphosphate + glycerol teichoic acid (n=45), linked, glucose substituted in the cytosol. Teichoic acid (glucose substituted) export (EC 3.6.3.40), encoded by (IIKDLL_00230 or IIKDLL_00325 or IIKDLL_07175) and IIKDLL_00320.
- Prenol-45n teichoic acid + Peptidoglycan polymer (n-1 subunits) <=> H+ + Undecaprenylphosphate + glycerol teichoic acid (n=45), linked, unsubstituted in the cytosol. Teichoic acid (unsubstituted) export (EC 3.6.3.40), encoded by (IIKDLL_00230 or IIKDLL_00325 or IIKDLL_07175) and IIKDLL_00320.
- Prenol-45n teichoic acid-alanine substituted + Peptidoglycan polymer (n-1 subunits) <=> H+ + Undecaprenylphosphate + glycerol teichoic acid (n=45), linked, D-ala substituted in the cytosol. Teichoic acid (D-alanine substituted) export (EC 3.6.3.40), encoded by (IIKDLL_00230 or IIKDLL_00325 or IIKDLL_07175) and IIKDLL_00320.
- ATP + CoA + fa12 => PPi + AMP + fa12coa in the cytosol. FACOAL170(anteiso) (EC 6.2.1.3), encoded by IIKDLL_03950 or IIKDLL_06765 or IIKDLL_10720.
- NADPH + H+ + 14-methyl-3-oxo-pentadecanoyl-ACP <=> NADP + 14-methyl-3-hydroxy-pentadecanoyl-ACP in the cytosol. 14-methyl-3-oxo-pentadecanoyl-ACP:NADP+ oxidoreductase (EC 1.1.1.0), encoded by IIKDLL_06470.
- ATP + Phosphate <=> ADP + PPi in the cytosol. polyphosphate kinase (EC 2.7.4.1), encoded by IIKDLL_09860 or IIKDLL_09870.
- NADP + GDP-L-rhamnose <=> NADPH + H+ + GDP-4-oxo-L-rhamnose in the cytosol. dTDP-6-deoxy-L-mannose:NADP+ 4-oxidoreductase (EC 1.1.1.133), encoded by IIKDLL_00205.
- NADPH + H+ + 6-methyl-3-oxo-octanoyl-ACP <=> NADP + 6-methyl-3-hydroxy-octanoyl-ACP in the cytosol. 6-methyl-3-oxo-octanoyl-ACP:NADP+ oxidoreductase (EC 1.1.1.0), encoded by IIKDLL_06470.
- CTP + 1,2-dihexadec-9-enoyl-sn-glycerol 3-phosphate => PPi + H+ + CDP-1,2-dihexadec-9-enoylglycerol in the cytosol. CDP-diacylglycerol synthetase (n-C16:1) (EC 2.7.7.41), encoded by IIKDLL_08260.
- CTP + 1,2-dianteisopentadecanoyl-sn-glycerol 3-phosphate => PPi + H+ + CDP-1,2-dianteisopentadecanoylglycerol in the cytosol. anteisopentadecanoyl-phosphatidate cytidylyltransferase (EC 2.7.7.41), encoded by IIKDLL_08260.
- H2O + N-Acetyl-D-glucosamine(anhydrous)N-Acetylmuramyl-tripeptide <=> L-alanine-D-glutamate-meso-2,6-diaminoheptanedioate + N-Acetyl-D-glucosamine(anhydrous)N-Acetylmuramic acid in the cytosol. N-Acetyl-D-glucosamine(anhydrous)N-Acetylmuramyl-tripeptide amidase, encoded by IIKDLL_04980 or IIKDLL_06600 or IIKDLL_13075.
- H2O + 1,6-anhydrous-N-Acetylmuramyl-tripeptide <=> L-alanine-D-glutamate-meso-2,6-diaminoheptanedioate + 1,6-anhydrous-N-Acetylmuramate in the cytosol. anhydrous-N-Acetylmuramyl-tripeptide amidase, encoded by IIKDLL_04980 or IIKDLL_06600 or IIKDLL_13075.
- H2O + 1,6-anhydrous-N-Acetylmuramyl-tetrapeptide <=> L-alanine-D-glutamate-meso-2,6-diaminoheptanedioate-D-alanine + 1,6-anhydrous-N-Acetylmuramate in the cytosol. anhydrous-N-Acetylmuramyl-tetrapeptide amidase, encoded by IIKDLL_04980 or IIKDLL_06600 or IIKDLL_13075.
- H2O + N-Acetyl-D-glucosamine(anhydrous)N-Acetylmuramyl-tetrapeptide <=> L-alanine-D-glutamate-meso-2,6-diaminoheptanedioate-D-alanine + N-Acetyl-D-glucosamine(anhydrous)N-Acetylmuramic acid in the cytosol. N-Acetyl-D-glucosamine(anhydrous)N-Acetylmuramyl-tetrapeptide amidase, encoded by IIKDLL_04980 or IIKDLL_06600 or IIKDLL_13075.
- NADPH + H+ + 12-methyl-3-oxo-tetra-decanoyl-ACP <=> NADP + 12-methyl-3-hydroxy-tetra-decanoyl-ACP in the cytosol. 12-methyl-3-oxo-tetra-decanoyl-ACP:NADP+ oxidoreductase (EC 1.1.1.0), encoded by IIKDLL_06470.
- H2O + 2-Acyl-sn-glycero-3-phosphoglycerol tetradec-7-enoyl => H+ + Glycerophosphoglycerol + tetradecenoate in the cytosol. Lysophospholipase L2 (2-acylglycerophosphoglycerol, n-C14:1) (EC 3.1.1.5), encoded by IIKDLL_05925.
- NADPH + H+ + 14-methyl-3-oxo-hexa-decanoyl-ACP <=> NADP + 14-methyl-3-hydroxy-hexa-decanoyl-ACP in the cytosol. 14-methyl-3-oxo-hexa-decanoyl-ACP:NADP+ oxidoreductase (EC 1.1.1.0), encoded by IIKDLL_06470.
- 14-methyl-3-hydroxy-hexa-decanoyl-ACP <=> H2O + 14-methyl-trans-hexa-dec-2-enoyl-ACP in the cytosol. 14-methyl-3-hydroxy-hexa-decanoyl-ACP hydro-lyase (EC 4.2.1.0), encoded by IIKDLL_06485.
- H2O + Adenosine 3-5-bisphosphate => Phosphate + AMP in the cytosol. Adenosine 3',5'-bisphosphate 3'-phosphohydrolase (EC 3.1.3.7), encoded by IIKDLL_08745.
- ATP + 1-Deoxy-D-xylulose => ADP + H+ + 1-deoxy-D-xylulose5-phosphate in the cytosol. 1-Deoxy-D-xylulose kinase (EC 2.7.1.-), encoded by IIKDLL_03405.
- NADPH + H+ + 11-methyl-3-oxo-dodecanoyl-ACP <=> NADP + 11-methyl-3-hydroxy-dodecanoyl-ACP in the cytosol. 11-methyl-3-oxo-dodecanoyl-ACP:NADP+ oxidoreductase (EC 1.1.1.0), encoded by IIKDLL_06470.
- 11-methyl-3-hydroxy-dodecanoyl-ACP <=> H2O + 11-methyl-trans-dodec-2-enoyl-ACP in the cytosol. 11-methyl-3-hydroxy-dodecanoyl-ACP hydro-lyase (EC 4.2.1.0), encoded by IIKDLL_06485.
- NADPH + H+ + 15-methyl-3-oxo-hexa-decanoyl-ACP <=> NADP + 15-methyl-3-hydroxy-hexa-decanoyl-ACP in the cytosol. 15-methyl-3-oxo-hexa-decanoyl-ACP:NADP+ oxidoreductase (EC 1.1.1.0), encoded by IIKDLL_06470.
- 15-methyl-3-hydroxy-hexa-decanoyl-ACP <=> H2O + 15-methyl-trans-hexa-dec-2-enoyl-ACP in the cytosol. 15-methyl-3-hydroxy-hexa-decanoyl-ACP hydro-lyase (EC 4.2.1.0), encoded by IIKDLL_06485.
- CTP + 1,2-dianteisoheptadecanoyl-sn-glycerol 3-phosphate => PPi + H+ + CDP-1,2-dianteisoheptadecanoylglycerol in the cytosol. anteisoheptadecanoyl-phosphatidate cytidylyltransferase (EC 2.7.7.41), encoded by IIKDLL_08260.
- R-3-Hydroxyoctadecanoyl-acyl-carrierprotein- <=> H2O + trans-octadec-2-enoyl-[acyl-carrier protein] in the cytosol. 3-hydroxyacyl-[acyl-carrier-protein] dehydratase (n-C18:0) (EC 4.2.1.61), encoded by IIKDLL_06485.
- NADH + H+ + trans-octadec-2-enoyl-[acyl-carrier protein] <=> NAD + Octadecanoyl-ACP in the cytosol. enoyl-[acyl-carrier-protein] reductase (NADH) (n-C18:0) (EC 1.3.1.9), encoded by IIKDLL_06460.
- ALCTT <=> 2-Oxo-3-hydroxyisovalerate in the cytosol. 2-Acetolactate methylmutase (EC 5.4.99.3), encoded by IIKDLL_05555.
- hexadecanoyl-acp + Malonyl-acyl-carrierprotein- => CO2 + ACP + 3-Oxooctodecanoyl-ACP in the cytosol. 3-Oxooctodecanoyl-ACP:malonyl-[acyl-carrier-protein] C-acyltransferase (decarboxylating) (EC 2.3.1.0), encoded by IIKDLL_06475.
- NADPH + H+ + 3-Oxooctodecanoyl-ACP <=> NADP + 3-Hydroxyoctodecanoyl-ACP in the cytosol. 3-Hydroxyoctodecanoyl-ACP:NADP+ oxidoreductase (EC 1.1.1.0), encoded by IIKDLL_06470 or IIKDLL_06470.
- 3-Hydroxyoctodecanoyl-ACP <=> H2O + trans-Octodec-2-enoyl-ACP in the cytosol. trans-Octodec-2-enoyl-ACP hydro-lyase (EC 4.2.1.0), encoded by IIKDLL_06485.
- L-Lactate + Menaquinone 8 => Pyruvate + Menaquinol 8 in the cytosol. L-Lactate dehydrogenase (menaquinone) (EC 1.1.2.3), encoded by IIKDLL_03560 or IIKDLL_09165 or IIKDLL_09165.
- 24 CDPglycerol + Diglucosyl-1,2 dianteisopentadecanoylglycerol <=> 24 CMP + 24 H+ + Anteisopentadecanoyllipoteichoic acid (n=24), linked, unsubstituted in the cytosol. anteisopentadecanoyl-lipoteichoic acid synthesis (n=24), linked, unsubstituted (EC 2.7.8.12), encoded by IIKDLL_09080.
- NADPH + H+ + 9-methyl-3-oxo-decanoyl-ACP <=> NADP + 9-methyl-3-hydroxy-decanoyl-ACP in the cytosol. 9-methyl-3-oxo-decanoyl-ACP:NADP+ oxidoreductase (EC 1.1.1.0), encoded by IIKDLL_06470.
- 24 CDPglycerol + Diglucosyl-1,2 dianteisoheptadecanoylglycerol <=> 24 CMP + 24 H+ + Anteisoheptadecanoyllipoteichoic acid (n=24), linked, unsubstituted in the cytosol. anteisoheptadecanoyl-lipoteichoic acid synthesis (n=24), linked, unsubstituted (EC 2.7.8.12), encoded by IIKDLL_09080.
- D-mannose-6-phosphate <=> D-fructose-6-phosphate in the cytosol. D-mannose-6-phosphate aldose-ketose-isomerase (EC 5.3.1.8), encoded by IIKDLL_00840 or IIKDLL_00840.
- D-glucose-6-phosphate <=> D-fructose-6-phosphate in the cytosol. D-glucose-6-phosphate aldose-ketose-isomerase (EC 5.3.1.9), encoded by IIKDLL_13195.
- 0.516638 dATP + 0.516638 dCTP + 0.516638 dGTP + 0.516638 TTP => DNA + 2.06655 PPi in the cytosol. DNA synthesis, encoded by IIKDLL_06885 and (IIKDLL_01850 or IIKDLL_10760) and IIKDLL_00005 and IIKDLL_07455 and IIKDLL_08505 and IIKDLL_00025 and (IIKDLL_10790 or IIKDLL_12890) and IIKDLL_05605 and IIKDLL_00010 and IIKDLL_13680 and IIKDLL_00125 and IIKDLL_06650 and IIKDLL_06890 and IIKDLL_08240 and IIKDLL_00030 and IIKDLL_05930 and (IIKDLL_04215 or IIKDLL_05605) and (IIKDLL_01910 or IIKDLL_03270).
- H2O + 2-Acyl-sn-glycero-3-phosphoethanolamine tetradec-7-enoyl => H+ + Glycerophosphoethanolamine + tetradecenoate in the cytosol. Lysophospholipase L2 (2-acylglycerophosphoethanolamine, n-C14:1) (EC 3.1.1.5), encoded by IIKDLL_05925.
- ATP + CoA + fa1 => PPi + AMP + fa1coa in the cytosol. FACOAL140(ISO) (EC 6.2.1.3), encoded by IIKDLL_03950 or IIKDLL_06765 or IIKDLL_10720.
- CTP + 1,2-dihexadecanoyl-sn-glycerol 3-phosphate => PPi + H+ + CDP-1,2-dihexadecanoylglycerol in the cytosol. CDP-diacylglycerol synthetase (n-C16:0) (EC 2.7.7.41), encoded by IIKDLL_08260.
- Isopentenyldiphosphate + pendp => PPi + H+ + all-trans-Hexaprenyl diphosphate in the cytosol. PPTT (EC 2.5.1.-, 2.5.1.33), encoded by IIKDLL_08230.
- Isopentenyldiphosphate + all-trans-Hexaprenyl diphosphate => PPi + H+ + all-trans-Heptaprenyl diphosphate in the cytosol. trans-hexaprenyltranstransferase (EC 2.5.1.-, 2.5.1.30), encoded by IIKDLL_08230.
- ATP + CoA + fa11 => PPi + AMP + fa11coa in the cytosol. FACOAL170(ISO) (EC 6.2.1.3), encoded by IIKDLL_03950 or IIKDLL_06765 or IIKDLL_10720.
- 24 CDPglycerol + Diglucosyl-1,2 diisopentadecanoylglycerol <=> 24 CMP + 24 H+ + Isopentadecanoyllipoteichoic acid (n=24), linked, unsubstituted in the cytosol. isopentadecanoyl-lipoteichoic acid synthesis (n=24), linked, unsubstituted (EC 2.7.8.12), encoded by IIKDLL_09080.
- H2O + H+ + L-2-Lysophosphatidylethanolamine => Glycerophosphoethanolamine + ocdca in the cytosol. Lysophospholipase L1 (2-acylglycerophosphoethanolamine, n-C18:0) (periplasm) (EC 3.1.1.5), encoded by IIKDLL_05925.
- ATP + CoA + fa3 => PPi + AMP + fa3coa in the cytosol. FACOAL150(ISO) (EC 6.2.1.3), encoded by IIKDLL_03950 or IIKDLL_06765 or IIKDLL_10720.
- CTP + 1,2-diisopentadecanoyl-sn-glycerol 3-phosphate => PPi + H+ + CDP-1,2-diisopentadecanoylglycerol in the cytosol. isopentadecanoyl-phosphatidate cytidylyltransferase (EC 2.7.7.41), encoded by IIKDLL_08260.
- H2O + 2-tetradec-7-enoyl-sn-glycerol 3-phosphate => 2 H+ + Glycerol-3-phosphate + tetradecenoate in the cytosol. Lysophospholipase L2 (2-acylglycerophosphotidate, n-C14:1) (EC 3.1.1.5), encoded by IIKDLL_05925.
- H2O + three disacharide linked murein units (tetrapeptide crosslinked tetrapeptide (A2pm->D-ala) & tetrapeptide corsslinked tetrapeptide (A2pm->D-ala)) (middle of chain) <=> three disacharide linked murein units (tetrapeptide crosslinked tetrapeptide (A2pm->D-ala), one uncrosslinked tetrapaptide) (middle of chain) in the cytosol. murein D,D-endopeptidase (murein4px4px4p) (periplasm), encoded by IIKDLL_03145 or IIKDLL_05135 or IIKDLL_06840 or IIKDLL_11030 or IIKDLL_13610.
- NADPH + H+ + 6-methyl-3-oxo-heptanoyl-ACP <=> NADP + 6-methyl-3-hydroxy-heptanoyl-ACP in the cytosol. 6-methyl-3-oxo-heptanoyl-ACP:NADP+ oxidoreductase (EC 1.1.1.0), encoded by IIKDLL_06470.
- 24 CDPglycerol + Diglucosyl-1,2 dimyristoylglycerol <=> 24 CMP + 24 H+ + Myristoyllipoteichoic acid (n=24), linked, unsubstituted in the cytosol. myristoyl-lipoteichoic acid synthesis (n=24), linked, unsubstituted (EC 2.7.8.12), encoded by IIKDLL_09080.
- ATP + NH3 + Undecaprenyl-diphospho-N-acetylmuramoyl--N-acetylglucosamine-L-ala-D-glu-meso-2-6-diaminopimeloyl-D-ala-D-ala => ADP + Phosphate + H+ + Undecaprenyl-diphospho-N-acetylmuramoyl-(N-acetylglucosamine)-L-alanyl-D-glutaminyl-meso-2,6-diaminopimeloyl-D-alanyl-D-alanine in the cytosol. Undecaprenyl-diphospho-N-acetylmuramoyl-(N-acetylglucosamine)- (EC 6.3.1.2), encoded by IIKDLL_10655.
- Undecaprenyl-diphospho-N-acetylmuramoyl--N-acetylglucosamine-L-ala-D-glu-meso-2-6-diaminopimeloyl-D-ala-D-ala + Peptidoglycan polymer (n-1 subunits) <=> Bactoprenyl diphosphate + Peptidoglycan polymer (n subunits) in the cytosol. Peptidoglycan subunit synthesis, encoded by IIKDLL_11810 or IIKDLL_12980.
- 45 CDPglycerol + N-Acetyl-beta-D-mannosaminyl-1,4-N-acetyl-D- glucosaminyldiphosphoundecaprenol <=> 45 CMP + 45 H+ + Prenol-45n teichoic acid in the cytosol. CDP-glycerol:poly(glycerophosphate) glycerophosphotransferase (EC 2.7.8.12), encoded by IIKDLL_09080.
- 0.400316 CTP + 0.645033 GTP + 0.432248 UTP + 0.524271 ATP => mRNA + 2.00187 PPi in the cytosol. mRNA synthesis, encoded by (IIKDLL_11835 or IIKDLL_11840) and IIKDLL_12455 and IIKDLL_14530 and IIKDLL_08770 and IIKDLL_07460 and (IIKDLL_05610 or IIKDLL_06175).
- Phosphate + Maltohexaose <=> Glucose-1-phosphate + Maltopentaose in the cytosol. Maltodextrin phosphorylase (maltohexaose), encoded by IIKDLL_06235 or IIKDLL_13900.
- Phosphate + Maltopentaose <=> Glucose-1-phosphate + Maltotetraose in the cytosol. Maltodextrin phosphorylase (maltopentaose), encoded by IIKDLL_06235 or IIKDLL_13900.
- Phosphate + Glycogen <=> Glucose-1-phosphate + glycogen(n-1) in the cytosol. 1,4-alpha-glucan-branching enzyme, encoded by IIKDLL_06235 or IIKDLL_13900.
- ADPglucose + glycogen(n-1) <=> ADP + Glycogen in the cytosol. glycogen synthase (ADPGlc) (EC 2.4.1.21), encoded by IIKDLL_07515.
- (R)-3-hydroxy-cis-myristol-7-eoyl-[acyl-carrier protein] <=> H2O + trans-3-cis-7-myristoleoyl-[acyl-carrier protein] in the cytosol. 3-hydroxyacyl-[acyl-carrier-protein] dehydratase (n-C14:1) (EC 4.2.1.61), encoded by IIKDLL_06485.
- NADPH + H+ + 8-methyl-3-oxo-decanoyl-ACP <=> NADP + 8-methyl-3-hydroxy-decanoyl-ACP in the cytosol. 8-methyl-3-oxo-decanoyl-ACP:NADP+ oxidoreductase (EC 1.1.1.0), encoded by IIKDLL_06470.
- 24 CDPglycerol + Diglucosyl-1,2 dipalmitoylglycerol <=> 24 CMP + 24 H+ + Palmitoyllipoteichoic acid (n=24), linked, unsubstituted in the cytosol. palmitoyl-lipoteichoic acid synthesis (n=24), linked, unsubstituted (EC 2.7.8.12), encoded by IIKDLL_09080.
- NADPH + H+ + 4-methyl-3-oxo-hexanoyl-ACP <=> NADP + 4-methyl-3-hydroxy-hexanoyl-ACP in the cytosol. 4-methyl-3-oxo-hexanoyl-ACP:NADP+ oxidoreductase (EC 1.1.1.0), encoded by IIKDLL_06470.
- 4-methyl-3-hydroxy-hexanoyl-ACP <=> H2O + 4-methyl-trans-hex-2-enoyl-ACP in the cytosol. 4-methyl-3-hydroxy-hexanoyl-ACP hydro-lyase (EC 4.2.1.0), encoded by IIKDLL_06485.
- H2O + NAD + AIR <=> NADH + 2 Formate + 4 H+ + 4-Amino-5-phosphomethyl-2-methylpyrimidine in the cytosol. 4-amino-2-methyl-5-phosphomethylpyrimidine synthetase, encoded by IIKDLL_05035.
- CTP + 1,2-diisoheptadecanoyl-sn-glycerol 3-phosphate => PPi + H+ + CDP-1,2-diisoheptadecanoylglycerol in the cytosol. isoheptadecanoyl-phosphatidate cytidylyltransferase (EC 2.7.7.41), encoded by IIKDLL_08260.
- NADPH + H+ + 10-methyl-3-oxo-dodecanoyl-ACP <=> NADP + 10-methyl-3-hydroxy-dodecanoyl-ACP in the cytosol. 10-methyl-3-oxo-dodecanoyl-ACP:NADP+ oxidoreductase (EC 1.1.1.0), encoded by IIKDLL_06470.
- 10-methyl-3-hydroxy-dodecanoyl-ACP <=> H2O + 10-methyl-trans-dodec-2-enoyl-ACP in the cytosol. 10-methyl-3-hydroxy-dodecanoyl-ACP hydro-lyase (EC 4.2.1.0), encoded by IIKDLL_06485.
- NADPH + H+ + 12-methyl-3-oxo-tridecanoyl-ACP <=> NADP + 12-methyl-3-hydroxy-tridecanoyl-ACP in the cytosol. 12-methyl-3-oxo-tridecanoyl-ACP:NADP+ oxidoreductase (EC 1.1.1.0), encoded by IIKDLL_06470.
- ATP + PPi + H+ <=> ADP + Triphosphate in the cytosol. polyphosphate kinase (EC 2.7.4.1), encoded by IIKDLL_09860 or IIKDLL_09870.
- AMP + Triphosphate <=> ADP + PPi in the cytosol. adenylate kinase (Inorganic triphosphate), encoded by IIKDLL_12495.
- 2 ATP + Reduced-Flavoproteins + 2 Cbi(II) <=> 3 H+ + 2 Triphosphate + 2 Adenosyl cobinamide + Oxidized-Flavoproteins in the cytosol. [c0] (EC 2.5.1.17), encoded by IIKDLL_08955.
- H2O + TTP => PPi + 2 H+ + dTMP in the cytosol. Nucleoside triphosphate pyrophosphorylase (dttp) (EC 3.6.1.-), encoded by IIKDLL_01845.
- Maltose + Maltohexaose <=> D-Glucose + Maltoheptaose in the cytosol. Amylomaltase (maltohexaose) (EC 2.4.1.25), encoded by IIKDLL_12230.
- D-Glucose + Galactose => LACT + H2O in the cytosol. Lactose galactohydrolase (EC 3.2.1.108, 3.2.1.23), no gene assigned.
- NADH + H+ + Acetol <=> NAD + (R)-1,2-Propanediol in the cytosol. aldose reductase (acetol), encoded by IIKDLL_09890.
- Isopentenyldiphosphate + trans,trans,cis-Geranylgeranyl diphosphate => PPi + H+ + ditrans,dicis-Pentaprenyl diphosphate in the cytosol. trans,trans,cis-geranylgeranyl-diphosphate:isopentenyl-diphosphategeranylgeranylcistransferase (EC 2.5.1.-, 2.5.1.31), encoded by IIKDLL_08265.
- Isopentenyldiphosphate + ditrans,dicis-Pentaprenyl diphosphate => PPi + H+ + ditrans,tricis-Hexaprenyl diphosphate in the cytosol. ditrans,dicis-pentaprenyl-diphosphate:isopentenyl-diphosphatepentaprenylcistransferase (EC 2.5.1.-, 2.5.1.31), encoded by IIKDLL_08265.
- Isopentenyldiphosphate + ditrans,tricis-Hexaprenyl diphosphate => PPi + H+ + ditrans,tetracis-Heptaprenyl diphosphate in the cytosol. ditrans,tricis-hexaprenyl-diphosphate:isopentenyl-diphosphatehexaprenylcistransferase (EC 2.5.1.-, 2.5.1.31), encoded by IIKDLL_08265.
- Isopentenyldiphosphate + ditrans,tetracis-Heptaprenyl diphosphate => PPi + H+ + ditrans,pentacis-Octaprenyl diphosphate in the cytosol. ditrans,tetracis-heptaprenyl-diphosphate:isopentenyl-diphosphateheptaprenylcistransferase (EC 2.5.1.-, 2.5.1.31), encoded by IIKDLL_08265.
- Isopentenyldiphosphate + ditrans,pentacis-Octaprenyl diphosphate => PPi + H+ + ditrans,hexacis-Nonaprenyl diphosphate in the cytosol. ditrans,pentacis-octaprenyl-diphosphate:isopentenyl-diphosphateoctaprenylcistransferase (EC 2.5.1.-, 2.5.1.31), encoded by IIKDLL_08265.
- Isopentenyldiphosphate + ditrans,hexacis-Nonaprenyl diphosphate => PPi + H+ + all trans Decaprenyl diphosphate in the cytosol. ditrans,hexacis-nonaprenyl-diphosphate:isopentenyl-diphosphatenonaprenylcistransferase (EC 2.5.1.-, 2.5.1.31), encoded by IIKDLL_08265.
- Isopentenyldiphosphate + all trans Decaprenyl diphosphate => PPi + H+ + Bactoprenyl diphosphate in the cytosol. di-trans,poly-cis-decaprenyl-diphosphate:isopentenyl-diphosphate undecaprenylcistransferase (EC 2.5.1.-, 2.5.1.31), encoded by IIKDLL_08265.
- H2O + 5-Hydroxyisourate => CO2 + H+ + (R)-Allantoin in the cytosol. rxn04132, no gene assigned.
- H2O + ATP + H+ => NH3 + ITP in the cytosol. ATP aminohydrolase (EC 3.5.4.18), no gene assigned.
- H2O + 5-Hydroxyisourate => CO2 + H+ + Allantoin in the cytosol. rxn04133, no gene assigned.
- Enterobactin + fe3 <=> Fe-enterochlin in the extracellular. enterobactin Fe(III) binding (spontaneous), no gene assigned.
- Tiglyl-CoA + FADH2 => 2-Methylbutyryl-CoA + FAD + H+ in the cytosol. Branched-chain acyl-CoA dehydrogenase (EC 1.3.99.12), no gene assigned.
- NADPH + NH3 + 2 H+ + tetrahydrodipicolinate => NADP + meso-2,6-Diaminopimelate in the cytosol. diaminopimelate dehydrogenase, no gene assigned.
- NADH + H+ + 2-C-methyl-D-erythritol2-4-cyclodiphosphate => H2O + NAD + 1-Hydroxy-2-methyl-2-butenyl 4-diphosphate in the cytosol. 2C-methyl-D-erythritol 2,4 cyclodiphosphate dehydratase, no gene assigned.
- FADH2 + Glutaconyl-1-CoA => Glutaryl-CoA + FAD + H+ in the cytosol. glutaryl-coa dehydrogenase, no gene assigned.
- NADH + H+ + 2-(sulfomethyl)thiazolidine-4-carboxylic acid => NAD + sulfoethylcysteine in the cytosol. sulfoethylcysteine synthase, no gene assigned.
- H2O + 2 NADP + p-hydroxyphenylpyruvate + 4--1-D-Ribitylamino-5-aminouracil => 7,8-didemethyl-8-hydroxy-5-deazariboflavin + 2 NADPH + NH3 + 2 H+ + Oxalate in the cytosol. 7,8-didemethyl-8-hydroxy-5-deazariboflavin synthetase, no gene assigned.
- Oxalate + NADH + 2 H+ => H2O + NAD + Glyoxalate in the cytosol. aldehyde dehydrogenase (glyoxylate, NAD), no gene assigned.
- NH3 + Glyoxalate => H2O + Iminoglycine in the cytosol. RXN-13329, no gene assigned.
- NAD + (-)threo-iso(homo)3citrate => 2-oxooctanedioic acid + NADH + CO2 in the cytosol. threo-iso(homo)3citrate dehydrogenase, no gene assigned.
- H+ + 2-oxooctanedioic acid => CO2 + 7-oxoheptanoic acid in the cytosol. alpha-ketosubmerate decarboxylase, no gene assigned.
- H2O + ATP + CO2 + AIR => ADP + Phosphate + 2 H+ + 5'-Phosphoribosyl-4-carboxy-5-aminoimidazole in the cytosol. phosphoribosylaminoimidazole carboxylase (ATP-dependent), no gene assigned.
- GTP + L-Lactate => GDP + H+ + 2-phospho-L-lactate in the cytosol. 2-phospho-L-lactate synthase, no gene assigned.
- 2-phospho-L-lactate + GTP => lactyl-(2)-diphospho-(5')-guanosine + PPi in the cytosol. LPPG synthetase, no gene assigned.
- NAD + (-)threo-iso(homo)2citrate => NADH + CO2 + 2-oxoheptanedioic acid in the cytosol. threo-iso(homo)2citrate dehydrogenase, no gene assigned.
- 2-oxoheptanedioic acid + H2O + Acetyl-CoA => (R)-(homo)3citrate + CoA + H+ in the cytosol. alpha-ketopimelate:CoA ligase, no gene assigned.
- ATP + H2CO3 + Holo-[carboxylase] => ADP + Phosphate + H+ + Carboxybiotin-carboxyl-carrier protein in the cytosol. biotin-carboxyl-carrier-protein:carbon-dioxide ligase (ADP-forming) (EC 6.3.4.14), encoded by IIKDLL_03310 and IIKDLL_06480 and IIKDLL_06490.
- Acetyl-CoA + Carboxybiotin-carboxyl-carrier protein => Malonyl-CoA + Holo-[carboxylase] in the cytosol. Acetyl-CoA:carbon-dioxide ligase (ADP-forming) (EC 6.4.1.2), encoded by (IIKDLL_06495 or IIKDLL_08055) and IIKDLL_08055.